Cardiolipin Biosynthesis CL(22:5(4Z,7Z,10Z,13Z,16Z)/20:5(5Z,8Z,11Z,14Z,17Z)/20:4(5Z,8Z,11Z,14Z)/20:5(5Z,8Z,11Z,14Z,17Z)) (SMP0338292)

Organism: Mus musculus
Category: Metabolite Pathway / Metabolic

Summary:
Cardiolipin (CL) is an important component of the inner mitochondrial membrane where it constitutes about 20% of the total lipid composition. It is essential for the optimal function of numerous enzymes that are involved in mitochondrial energy metabolism (Wikipedia). Cardiolipin biosynthesis occurs mainly in the mitochondria, but there also exists an alternative synthesis route for CDP-diacylglycerol that takes place in the endoplasmic reticulum. This second route may supplement this pathway. All membrane-localized enzymes are coloured dark green in the image. First, dihydroxyacetone phosphate (or glycerone phosphate) from glycolysis is used by the cytosolic enzyme glycerol-3-phosphate dehydrogenase [NAD(+)] to synthesize sn-glycerol 3-phosphate. Second, the mitochondrial outer membrane enzyme glycerol-3-phosphate acyltransferase esterifies an acyl-group to the sn-1 position of sn-glycerol 3-phosphate to form 1-acyl-sn-glycerol 3-phosphate (lysophosphatidic acid or LPA). Third, the enzyme 1-acyl-sn-glycerol-3-phosphate acyltransferase converts LPA into phosphatidic acid (PA or 1,2-diacyl-sn-glycerol 3-phosphate) by esterifying an acyl-group to the sn-2 position of the glycerol backbone. PA is then transferred to the inner mitochondrial membrane to continue cardiolipin synthesis. Fourth, magnesium-dependent phosphatidate cytidylyltransferase catalyzes the conversion of PA into CDP-diacylglycerol. Fifth, CDP-diacylglycerol--glycerol-3-phosphate 3-phosphatidyltransferase synthesizes phosphatidylglycerophosphate (PGP). Sixth, phosphatidylglycerophosphatase and protein-tyrosine phosphatase dephosphorylates PGP to form phosphatidylglycerol (PG). Last, cardiolipin synthase catalyzes the synthesis of cardiolipin by transferring a phosphatidyl group from a second CDP-diacylglycerol to PG. It requires a divalent metal cation cofactor.

Reactions among these elements:
1. Dihydroxyacetone phosphate + NADH => Glycerol 3-phosphate + NAD; enzyme: Glycerol-3-phosphate dehydrogenase [NAD(+)], cytoplasmic (Gpd1)
2. Osbondoyl-CoA + Glycerol 3-phosphate => Coenzyme A + LysoPA(22:5(4Z,7Z,10Z,13Z,16Z)/0:0); enzyme: Glycerol-3-phosphate acyltransferase (Gpam)

Proteins:
Glycerol-3-phosphate dehydrogenase [NAD(+)], cytoplasmic (Gpd1, P13707); Glycerol-3-phosphate dehydrogenase [NAD(+)], cytoplasmic (Gpd1, Q5DTS5); 1-Acyl-sn-glycerol-3-phosphate acyltransferase epsilon (Agpat5, Q9D1E8); 1-acyl-sn-glycerol-3-phosphate acyltransferase epsilon (Agpat5, Q8CGN6); Phosphatidate cytidylyltransferase 2 (Cds2, Q99L43); Phosphatidate cytidylyltransferase 2 (Cds2, Q6NSU1); CDP-diacylglycerol--glycerol-3-phosphate 3-phosphatidyltransferase, mitochondrial (Pgs1, Q8BHF7); CDP-diacylglycerol--glycerol-3-phosphate 3-phosphatidyltransferase, mitochondrial (Pgs1, Q8R4R7); Phosphatidylglycerophosphatase and protein-tyrosine phosphatase 1 (Ptpmt1, Q66GT5); Phosphatidylglycerophosphatase and protein-tyrosine phosphatase 1 (Ptpmt1, Q9D622); Glycerol-3-phosphate acyltransferase; Cardiolipin synthase

Genes in the diagram:
Gpam, Crls1

Metabolites:
CDP-DG(20:4(5Z,8Z,11Z,14Z)/20:5(5Z,8Z,11Z,14Z,17Z)); Coenzyme A; Cytidine monophosphate; Cytidine triphosphate; Dihydroxyacetone phosphate; Eicosapentaenoyl-CoA; Glycerol 3-phosphate; Hydrogen Ion; LysoPA(22:5(4Z,7Z,10Z,13Z,16Z)/0:0); NAD; NADH; Osbondoyl-CoA; PA(22:5(4Z,7Z,10Z,13Z,16Z)/20:5(5Z,8Z,11Z,14Z,17Z)); PG(16:0/16:0); Phosphate; Pyrophosphate; Water

References:
PMID 3027100, PMID 3755721, PMID 3015943, PMID 1721057, PMID 16682971, PMID 16141072